Alternate Carbon Metabolism in an organism or community that the file does not name
Subsystem of YT_bin_6_pep (JianfengLiu1/Biohydrogen_GEMs_iMeta), a genome-scale metabolic model of an organism or community that the file does not name. It holds 50 reactions and 29 genes.
The model file names no subsystems; reactions are grouped by the subsystem or pathway that their identifiers have in BiGG, VMH, KEGG or MetaCyc, so a group may be only a fragment of its pathway.

- Methanol + NAD+ <=> Formaldehyde + H+ + NADH in the cytosol. Alcohol dehydrogenase (methanol) (EC 1.1.1.244), no gene assigned. Rhea 19401, 19402; KEGG R00605; MetaNetX MNXR95708.
- D-Glyceraldehyde + H+ + NADH <=> Glycerol + NAD+ in the cytosol. Alcohol dehydrogenase (glycerol) (EC 1.1.1.21, 1.1.1.72), no gene assigned. Rhea 30027, 30028; KEGG R01036; MetaNetX MNXR95709.
- ATP + Glycerol => ADP + Glycerol 3-phosphate + H+ in the cytosol. Glycerol kinase (EC 2.7.1.30), encoded by YT_bin_6_GM001299. Rhea 21644, 21645; KEGG R00847; MetaNetX MNXR100348.
- Acetaldehyde + H2O + NADP+ => Acetate + 2 H+ + NADPH in the cytosol. Aldehyde dehydrogenase (acetaldehyde, NADP) (EC 1.2.1.-, 1.2.1.4, 1.2.1.5), encoded by YT_bin_6_GM000564. Rhea 25298, 25299; KEGG R00711; MetaNetX MNXR95750.
- H2O + NADP+ + Propanal => 2 H+ + NADPH + Propionate (n-C3:0) in the cytosol. Aldehyde dehydrogenase (propanal, NADP), encoded by YT_bin_6_GM000564. MetaNetX MNXR95754.
- ADP + Propanoyl phosphate <=> ATP + Propionate (n-C3:0) in the cytosol. Propionate kinase (EC 2.7.2.15), encoded by YT_bin_6_GM000018. MetaNetX MNXR95897.
- N-Acetyl-D-mannosamine 6-phosphate <=> N-Acetyl-D-glucosamine 6-phosphate in the cytosol. N-acetylmannosamine 6-phosphate epimerase (EC 5.1.3.9), no gene assigned. Rhea 25257, 25258; KEGG R02087; MetaNetX MNXR95804.
- N-Acetyl-D-glucosamine 6-phosphate + H2O => Acetate + D-Glucosamine 6-phosphate in the cytosol. N-acetylglucosamine-6-phosphate deacetylase (EC 3.5.1.25), encoded by YT_bin_6_GM000094. Rhea 22936, 22937; KEGG R02059; MetaNetX MNXR95528.
- D-Glucosamine 6-phosphate + H2O => D-Fructose 6-phosphate + Ammonium in the cytosol. Glucosamine-6-phosphate deaminase (EC 3.5.99.6), encoded by YT_bin_6_GM001030. KEGG R00765; MetaNetX MNXR99905.
- L-Arabinose <=> L-Ribulose in the cytosol. L-arabinose isomerase (EC 5.3.1.4, 5.3.1.5), no gene assigned. MetaNetX MNXR95922.
- ATP + L-Ribulose => ADP + H+ + L-Ribulose 5-phosphate in the cytosol. L-ribulokinase (L-ribulose) (EC 2.7.1.16), encoded by YT_bin_6_GM001049. Rhea 22072, 22073; KEGG R02439; MetaNetX MNXR103433.
- L-Ribulose 5-phosphate <=> D-Xylulose 5-phosphate in the cytosol. L-ribulose-phosphate 4-epimerase (EC 5.1.3.4), encoded by YT_bin_6_GM000154. Rhea 22368, 22369; KEGG R05850; MetaNetX MNXR103434.
- Cyclic diguanosine monophosphate + H2O => 5-Phosphoguanylyl(3->5)guanosine + H+ in the cytosol. 3,5-cyclic-nucleotide phosphodiesterase, encoded by YT_bin_6_GM000282 or YT_bin_6_GM000445 or YT_bin_6_GM000618. MetaNetX MNXR96524.
- ATP + Deoxyribose => 2-Deoxy-D-ribose 5-phosphate + ADP + H+ in the cytosol. Deoxyribokinase (EC 2.7.1.15), no gene assigned. KEGG R02750; MetaNetX MNXR97781.
- 2-Deoxy-D-ribose 1-phosphate <=> 2-Deoxy-D-ribose 5-phosphate in the cytosol. Phosphopentomutase 2 (deoxyribose) (EC 5.4.2.7), no gene assigned. Rhea 25205, 25206; KEGG R02749; MetaNetX MNXR103116.
- ATP + D-Fructose 1-phosphate => ADP + D-Fructose 1,6-bisphosphate + H+ in the cytosol. Fructose-1-phosphate kinase (EC 2.7.1.56), encoded by YT_bin_6_GM000380. Rhea 14213, 14214; MetaNetX MNXR99652.
- H2O + Melibiose => D-Galactose + D-Glucose in the cytosol. A-galactosidase (melibiose) (EC 3.2.1.22), encoded by YT_bin_6_GM000547. MetaNetX MNXR138470.
- ATP + D-Galactose <=> ADP + Alpha-D-Galactose 1-phosphate + H+ in the cytosol. Galactokinase (EC 2.7.1.6), encoded by YT_bin_6_GM000653. Rhea 13553, 13554; KEGG R01092; MetaNetX MNXR99985.
- Alpha-D-Galactose 1-phosphate + UDPglucose <=> D-Glucose 1-phosphate + UDPgalactose in the cytosol. UDPglucose--hexose-1-phosphate uridylyltransferase (EC 2.7.7.12), no gene assigned. Rhea 13989, 13990; KEGG R00955; MetaNetX MNXR143436.
- D-Glucose 1-phosphate <=> D-Glucose 6-phosphate in the cytosol. Phosphoglucomutase (EC 5.4.2.2, 5.4.2.5, 5.4.2.8), no gene assigned. KEGG R08639; MetaNetX MNXR102548.
- UDPglucose <=> UDPgalactose in the cytosol. UDPglucose 4-epimerase (EC 5.1.3.2), encoded by YT_bin_6_GM001322. Rhea 22168, 22169; KEGG R00291; MetaNetX MNXR143428.
- D-Glucose <=> D-Fructose in the cytosol. Xylose isomerase (EC 5.3.1.5), encoded by YT_bin_6_GM000885. Rhea 28546, 28547; KEGG R00307; MetaNetX MNXR105254.
- D-Glucuronate <=> D-Fructuronate in the cytosol. Glucuronate isomerase (D-glucuronate) (EC 5.3.1.12), encoded by YT_bin_6_GM000008. Rhea 13049, 13050; KEGG R01482; MetaNetX MNXR100468.
- D-Galacturonate <=> D-Tagaturonate in the cytosol. Glucuronate isomerase (D-galacturonate) (EC 5.3.1.12), encoded by YT_bin_6_GM000008. KEGG R01983; MetaNetX MNXR100469.
- H+ + Hydroxypyruvate + NADH => (R)-Glycerate + NAD+ in the cytosol. Hydroxypyruvate reductase (NADH) (EC 1.1.1.26, 1.1.1.29, 1.1.1.81), encoded by YT_bin_6_GM000057 or YT_bin_6_GM000845 or YT_bin_6_GM000928. Rhea 17905, 17906; KEGG R01388; MetaNetX MNXR100325.
- H+ + Hydroxypyruvate + NADPH => (R)-Glycerate + NADP+ in the cytosol. Hydroxypyruvate reductase (NADPH) (EC 1.1.1.79, 1.1.1.81), encoded by YT_bin_6_GM000845. Rhea 18657, 18658; KEGG R01392; MetaNetX MNXR100336.
- H2O + Lactose => D-Galactose + D-Glucose in the cytosol. B-galactosidase (EC 3.2.1.108, 3.2.1.23), encoded by YT_bin_6_GM001237. Rhea 10076, 10077; KEGG R01100, R06114; MetaNetX MNXR101000.
- H2O + Lactose => D-Galactose + D-Glucose in the periplasm. B-galactosidase (EC 3.2.1.108, 3.2.1.23), no gene assigned. Rhea 10076, 10077; KEGG R01100, R06114; MetaNetX MNXR101000.
- 2-Oxobutanoate + CoA => Formate + Propanoyl-CoA in the cytosol. 2-Oxobutanoate formate lyase (EC 2.3.1.54), encoded by YT_bin_6_GM000551. Rhea 28054, 28055; KEGG R06987; MetaNetX MNXR102135.
- ATP + D-Tagatose 6-phosphate => ADP + H+ + D-Tagatose 1,6-biphosphate in the cytosol. Phosphofructokinase (EC 2.7.1.11, 2.7.1.144, 2.7.1.56), encoded by YT_bin_6_GM000800. Rhea 12420, 12421; KEGG R03236; MetaNetX MNXR102509.
- D-Tagatose 1,6-biphosphate <=> Dihydroxyacetone phosphate + Glyceraldehyde 3-phosphate in the cytosol. Tagatose-bisphosphate aldolase (EC 4.1.2.40), no gene assigned. Rhea 22948, 22949; KEGG R01069; MetaNetX MNXR104798.
- H2O + D-Ribulose 5-phosphate => Phosphate + D-Ribulose in the cytosol. Ribulose-5-Phosphate Phosphatase, no gene assigned.
- H2O + Sucrose => D-Fructose + D-Glucose in the cytosol. Sucrose hydrolyzing enzyme (EC 2.4.1.10, 2.4.1.4, 2.4.1.9, 3.2.1.10, 3.2.1.20, 3.2.1.26, 3.2.1.48), encoded by YT_bin_6_GM000546. KEGG R00801, R06087; MetaNetX MNXR104638.
- L-tartrate => H2O + Oxaloacetate in the cytosol. L(+)-tartrate dehydratase (EC 4.2.1.32), encoded by YT_bin_6_GM001071 or (YT_bin_6_GM001070 and YT_bin_6_GM001071). Rhea 15413, 15414; KEGG R00339; MetaNetX MNXR104718.
- 2-Oxoglutarate + O2 + Taurine => Aminoacetaldehyde + CO2 + H+ + Sulfite + Succinate in the cytosol. Taurine dioxygenase (EC 1.14.11.17), no gene assigned. Rhea 15909, 15910; KEGG R05320; MetaNetX MNXR104730.
- H2O + Alpha,alpha'-Trehalose 6-phosphate => D-Glucose 6-phosphate + D-Glucose in the cytosol. Trehalose-6-phosphate hydrolase (EC 3.2.1.122, 3.2.1.93), encoded by YT_bin_6_GM000546. Rhea 23008, 23009; KEGG R00837, R06113; MetaNetX MNXR104925.
- D-Xylose <=> D-Xylulose in the cytosol. Xylose isomerase (EC 5.3.1.5), encoded by YT_bin_6_GM000885. Rhea 22816, 22817; KEGG R01432; MetaNetX MNXR105253.
- ATP + D-Xylulose => ADP + H+ + D-Xylulose 5-phosphate in the cytosol. Xylulokinase (EC 2.7.1.17), encoded by YT_bin_6_GM000884. Rhea 10964, 10965; KEGG R01639; MetaNetX MNXR105255.
- 3-Methyl-2-oxobutanoate + CoA + Ferredoxin (oxidized form 4:2) => CO2 + Ferredoxin (reduced form 4:2) + H+ + Isobutyryl-CoA in the cytosol. 3-methyl-2-oxobutanoate dehydrogenase (ferredoxin), no gene assigned.
- Maltose + Maltotriose => D-Glucose + Maltotetraose in the cytosol. Amylomaltase (maltotriose) (EC 2.4.1.25), encoded by YT_bin_6_GM001300. MetaNetX MNXR95800.
- Maltose + Maltotetraose => D-Glucose + Maltopentaose in the cytosol. Amylomaltase (maltotetraose) (EC 2.4.1.25), encoded by YT_bin_6_GM001300. MetaNetX MNXR95801.
- Maltose + Maltopentaose => D-Glucose + Maltohexaose in the cytosol. Amylomaltase (maltopentaose) (EC 2.4.1.25), encoded by YT_bin_6_GM001300. MetaNetX MNXR95802.
- Maltose + Maltohexaose => D-Glucose + Maltoheptaose in the cytosol. Amylomaltase (maltohexaose) (EC 2.4.1.25), encoded by YT_bin_6_GM001300. MetaNetX MNXR95803.
- H2O + Maltoheptaose => D-Glucose + Maltohexaose in the cytosol. Maltodextrin glucosidase (maltoheptaose) (EC 3.2.1.20), encoded by YT_bin_6_GM000546. MetaNetX MNXR101623.
- H2O + Maltohexaose => D-Glucose + Maltopentaose in the cytosol. Maltodextrin glucosidase (maltohexaose) (EC 3.2.1.20), encoded by YT_bin_6_GM000546. MetaNetX MNXR101622.
- H2O + Maltopentaose => D-Glucose + Maltotetraose in the cytosol. Maltodextrin glucosidase (maltopentaose) (EC 3.2.1.20, 3.2.1.74), encoded by YT_bin_6_GM000546. MetaNetX MNXR101621.
- H2O + Maltotetraose => D-Glucose + Maltotriose in the cytosol. Maltodextrin glucosidase (maltotetraose), encoded by YT_bin_6_GM000546. MetaNetX MNXR101620.
- H2O + Maltotriose => D-Glucose + Maltose in the cytosol. Maltodextrin glucosidase (maltotriose) (EC 3.2.1.20), encoded by YT_bin_6_GM000546. MetaNetX MNXR101619.
- ATP + CoA + Phenylacetic acid => AMP + Phenylacetyl-CoA + Diphosphate in the cytosol. Phenylacetate-CoA ligase (EC 6.2.1.30), encoded by YT_bin_6_GM001075 or YT_bin_6_GM001134. Rhea 20956, 20957; KEGG R02539; MetaNetX MNXR102315.
- H2O + Phenylacetyl-CoA => CoA + H+ + Phenylacetic acid in the cytosol. Phenylacetyl-CoA thioesterase, no gene assigned.

Genes: YT_bin_6_GM000094, YT_bin_6_GM000564, YT_bin_6_GM001300, YT_bin_6_GM000282, YT_bin_6_GM000445, YT_bin_6_GM000618, YT_bin_6_GM000380, YT_bin_6_GM001030, YT_bin_6_GM000653, YT_bin_6_GM000547, YT_bin_6_GM001299, YT_bin_6_GM000008, YT_bin_6_GM000057, YT_bin_6_GM000845, YT_bin_6_GM000928, YT_bin_6_GM001237, YT_bin_6_GM000546, YT_bin_6_GM000551, YT_bin_6_GM001075, YT_bin_6_GM001134, YT_bin_6_GM000800, YT_bin_6_GM000018, YT_bin_6_GM001049, YT_bin_6_GM000154, YT_bin_6_GM001071, YT_bin_6_GM001070, YT_bin_6_GM001322, YT_bin_6_GM000885, YT_bin_6_GM000884